Metabolic pathways - Cellulomonas fimi (part 2 of 7)
KEGG pathway cfi01100
Organism: Cellulomonas fimi (Prokaryotes > Bacteria > Actinomycetota > Cellulomonas)
Genes are placed on KEGG's reference pathway by orthology. The organism may not use every step.

UDP-MurNAc biosynthesis, Fru-6P => UDP-MurNAc (module M00995, complete in this genome):
5. UDP-N-acetyl-alpha-D-glucosamine <=> UDP-N-acetyl-3-(1-carboxyvinyl)-D-glucosamine. Phosphoenolpyruvate + UDP-N-acetyl-alpha-D-glucosamine <=> UDP-N-acetyl-3-(1-carboxyvinyl)-D-glucosamine + Orthophosphate (R00660, EC 2.5.1.7). Catalysed by UDP-N-acetylglucosamine 1-carboxyvinyltransferase: Celf_2455.
6. UDP-N-acetyl-3-(1-carboxyvinyl)-D-glucosamine <=> UDP-N-acetylmuramate. UDP-N-acetylmuramate + NAD+ <=> UDP-N-acetyl-3-(1-carboxyvinyl)-D-glucosamine + NADH + H+ (R03191, EC 1.3.1.98). Catalysed by UDP-N-acetylmuramate dehydrogenase: Celf_0977. Alternatively: UDP-N-acetylmuramate + NADP+ <=> UDP-N-acetyl-3-(1-carboxyvinyl)-D-glucosamine + NADPH + H+ (R03192, EC 1.3.1.98). Catalysed by UDP-N-acetylmuramate dehydrogenase: Celf_0977.

Glyoxylate cycle (module M00012, complete in this genome):
1. Acetyl-CoA + Oxaloacetate <=> Citrate. Reaction R00351 (Celf_2892, Celf_2552), as in step 1 of module M00009.
2. Citrate <=> cis-Aconitate. Reaction R01325 (Celf_2139), as in step 2 of module M00009.
3. cis-Aconitate <=> Isocitrate. Reaction R01900 (Celf_2139), as in step 2 of module M00009.
4. Isocitrate <=> Glyoxylate. Isocitrate <=> Succinate + Glyoxylate (R00479, EC 4.1.3.1). Catalysed by isocitrate/methylisocitrate lyase: Celf_2830.
5. Acetyl-CoA + Glyoxylate <=> (S)-Malate. (S)-Malate + CoA <=> Acetyl-CoA + H2O + Glyoxylate (R00472, EC 2.3.3.9). Catalysed by malate synthase: Celf_2831.
6. (S)-Malate <=> Oxaloacetate. Reaction R00342 (Celf_1123), as in step 10 of module M00009.

Pyrimidine deoxyribonucleotide biosynthesis, UDP => dTTP (module M00938, complete in this genome):
1. UDP <=> dUDP. Reaction R02018 (Celf_3502, Celf_3501), as in step 7 of module M00053.
2. dUDP <=> dUTP. Reaction R02331 (Celf_1491), as in step 8 of module M00053.
3. dUTP <=> dUMP. dUTP + H2O <=> dUMP + Diphosphate (R02100, EC 3.6.1.23). Catalysed by dUTP diphosphatase: Celf_2148.
4. dUMP <=> dTMP. dUMP + 5,10-Methylenetetrahydrofolate <=> Dihydrofolate + dTMP (R02101, EC 2.1.1.45). Catalysed by thymidylate synthase: Celf_1549.
5. dTMP <=> dTDP. ATP + dTMP <=> ADP + dTDP (R02094, EC 2.7.4.9). Catalysed by dTMP kinase: Celf_0482.
6. dTDP <=> dTTP. ATP + dTDP <=> ADP + dTTP (R02093, EC 2.7.4.6). Catalysed by nucleoside-diphosphate kinase: Celf_1491.

Ornithine-ammonia cycle (module M00978, complete in this genome):
1. Ammonia <=> L-Glutamine. ATP + L-Glutamate + Ammonia <=> ADP + Orthophosphate + L-Glutamine (R00253, EC 6.3.1.2). Catalysed by glutamine synthetase: Celf_2223, Celf_2238.
2. L-Glutamine <=> Carbamoyl phosphate. 2 ATP + L-Glutamine + HCO3- + H2O <=> 2 ADP + Orthophosphate + L-Glutamate + Carbamoyl phosphate (R00575, EC 6.3.5.5). Catalysed by carbamoyl-phosphate synthase large subunit: Celf_0822, Celf_1977; carbamoyl-phosphate synthase small subunit: Celf_1978.
3. Carbamoyl phosphate <=> L-Citrulline. Carbamoyl phosphate + L-Ornithine <=> Orthophosphate + L-Citrulline (R01398, EC 2.1.3.3). Catalysed by ornithine carbamoyltransferase: Celf_1665.
4. L-Citrulline <=> N-(L-Arginino)succinate. ATP + L-Citrulline + L-Aspartate <=> AMP + Diphosphate + N-(L-Arginino)succinate (R01954, EC 6.3.4.5). Catalysed by argininosuccinate synthase: Celf_1667.
5. N-(L-Arginino)succinate <=> L-Arginine. N-(L-Arginino)succinate <=> Fumarate + L-Arginine (R01086, EC 4.3.2.1). Catalysed by argininosuccinate lyase: Celf_1668.
6. L-Arginine <=> CO2 + Ammonia. L-Arginine + 2 H2O <=> L-Ornithine + CO2 + 2 Ammonia (R13308, EC 3.5.3.27). Catalysed by arginine dihydrolase: Celf_0744.

Ornithine biosynthesis, glutamate => ornithine (module M00028, complete in this genome):
1. L-Glutamate <=> N-Acetyl-L-glutamate. Acetyl-CoA + L-Glutamate <=> CoA + N-Acetyl-L-glutamate (R00259, EC 2.3.1.1). Catalysed by amino-acid N-acetyltransferase: Celf_3515; glutamate N-acetyltransferase / amino-acid N-acetyltransferase: Celf_1662.
2. N-Acetyl-L-glutamate <=> N-Acetyl-L-glutamate 5-phosphate. ATP + N-Acetyl-L-glutamate <=> ADP + N-Acetyl-L-glutamate 5-phosphate (R02649, EC 2.7.2.8). Catalysed by acetylglutamate kinase: Celf_1663.
3. N-Acetyl-L-glutamate 5-phosphate <=> N-Acetyl-L-glutamate 5-semialdehyde. N-Acetyl-L-glutamate 5-semialdehyde + Orthophosphate + NADP+ <=> N-Acetyl-L-glutamate 5-phosphate + NADPH + H+ (R03443, EC 1.2.1.38). Catalysed by N-acetyl-gamma-glutamyl-phosphate reductase: Celf_1661.
4. N-Acetyl-L-glutamate 5-semialdehyde <=> N-Acetylornithine. N-Acetylornithine + 2-Oxoglutarate <=> N-Acetyl-L-glutamate 5-semialdehyde + L-Glutamate (R02283, EC 2.6.1.11). Catalysed by acetylornithine/N-succinyldiaminopimelate aminotransferase: Celf_1664.
5. N-Acetylornithine <=> L-Ornithine. N-Acetylornithine + L-Glutamate <=> L-Ornithine + N-Acetyl-L-glutamate (R02282, EC 2.3.1.35). Catalysed by glutamate N-acetyltransferase / amino-acid N-acetyltransferase: Celf_1662.

Guanine ribonucleotide biosynthesis, IMP => GDP,GTP (module M00050, complete in this genome):
1. IMP <=> Xanthosine 5'-phosphate. IMP + NAD+ + H2O <=> Xanthosine 5'-phosphate + NADH + H+ (R01130, EC 1.1.1.205). Catalysed by IMP dehydrogenase: Celf_1073, Celf_1076, Celf_2133.
2. Xanthosine 5'-phosphate <=> GMP. ATP + Xanthosine 5'-phosphate + Ammonia <=> AMP + Diphosphate + GMP (R01230, EC 6.3.5.2). Catalysed by GMP synthase (glutamine-hydrolysing): Celf_0648, Celf_1096, Celf_2134, Celf_2683. Alternatively: ATP + Xanthosine 5'-phosphate + L-Glutamine + H2O <=> AMP + Diphosphate + GMP + L-Glutamate (R01231, EC 6.3.5.2). Catalysed by GMP synthase (glutamine-hydrolysing): Celf_0648, Celf_1096, Celf_2134, Celf_2683.
3. GMP <=> GDP. ATP + GMP <=> ADP + GDP (R00332, EC 2.7.4.8). Catalysed by guanylate kinase: Celf_1974.
4. GDP <=> GTP. ATP + GDP <=> ADP + GTP (R00330, EC 2.7.4.6). Catalysed by nucleoside-diphosphate kinase: Celf_1491.

Pyrimidine ribonucleotide biosynthesis, UMP => UDP/UTP,CDP/CTP (module M00052, complete in this genome):
1. UMP <=> UDP. ATP + UMP <=> ADP + UDP (R00158, EC 2.7.4.22). Catalysed by uridylate kinase: Celf_1516.
2. UDP <=> UTP. ATP + UDP <=> ADP + UTP (R00156, EC 2.7.4.6). Catalysed by nucleoside-diphosphate kinase: Celf_1491.
3. UTP <=> CTP. ATP + UTP + Ammonia <=> ADP + Orthophosphate + CTP (R00571, EC 6.3.4.2). Catalysed by CTP synthase: Celf_1682. Alternatively: ATP + UTP + L-Glutamine + H2O <=> ADP + Orthophosphate + CTP + L-Glutamate (R00573, EC 6.3.4.2). Catalysed by CTP synthase: Celf_1682.
4. CTP <=> CDP. ATP + CDP <=> ADP + CTP (R00570, EC 2.7.4.6). Catalysed by nucleoside-diphosphate kinase: Celf_1491.

Glucuronate degradation, glucuronate => pyruvate + glyceraldehyde-3P (module M00061, complete in this genome):
1. D-Glucuronate <=> D-Fructuronate (R01482, EC 5.3.1.12). Catalysed by glucuronate isomerase: Celf_3292.
2. D-Fructuronate <=> D-Mannonate. D-Mannonate + NAD+ <=> D-Fructuronate + NADH + H+ (R02454, EC 1.1.1.57). Catalysed by fructuronate reductase: Celf_3294.
3. D-Mannonate <=> 2-Dehydro-3-deoxy-D-gluconate. D-Mannonate <=> 2-Dehydro-3-deoxy-D-gluconate + H2O (R05606, EC 4.2.1.8). Catalysed by mannonate dehydratase: Celf_3267.
4. 2-Dehydro-3-deoxy-D-gluconate <=> 2-Dehydro-3-deoxy-6-phospho-D-gluconate. ATP + 2-Dehydro-3-deoxy-D-gluconate <=> ADP + 2-Dehydro-3-deoxy-6-phospho-D-gluconate (R01541, EC 2.7.1.45). Catalysed by 2-dehydro-3-deoxygluconokinase: Celf_3290.
5. 2-Dehydro-3-deoxy-6-phospho-D-gluconate <=> Pyruvate + D-Glyceraldehyde 3-phosphate. 2-Dehydro-3-deoxy-6-phospho-D-gluconate <=> D-Glyceraldehyde 3-phosphate + Pyruvate (R05605, EC 4.1.2.14). Catalysed by 2-dehydro-3-deoxyphosphogluconate aldolase / (4S)-4-hydroxy-2-oxoglutarate aldolase: Celf_3291.

NAD biosynthesis, aspartate => quinolinate => NAD (module M00115, complete in this genome):
1. L-Aspartate <=> Iminoaspartate. L-Aspartate + Oxygen <=> Iminoaspartate + Hydrogen peroxide (R00481, EC 1.4.3.16). Catalysed by L-aspartate oxidase: Celf_0573.
2. Iminoaspartate <=> Quinolinate. Quinolinate + 2 H2O + Orthophosphate <=> Iminoaspartate + Glycerone phosphate (R04292, EC 2.5.1.72). Catalysed by quinolinate synthase: Celf_2195.
3. Quinolinate <=> Nicotinate D-ribonucleotide. Nicotinate D-ribonucleotide + Diphosphate + CO2 <=> Quinolinate + 5-Phospho-alpha-D-ribose 1-diphosphate (R03348, EC 2.4.2.19). Catalysed by nicotinate-nucleotide pyrophosphorylase (carboxylating): Celf_0575.
4. Nicotinate D-ribonucleotide <=> Deamino-NAD+. ATP + Nicotinate D-ribonucleotide <=> Diphosphate + Deamino-NAD+ (R03005, EC 2.7.7.1, 2.7.7.18). Catalysed by nicotinate-nucleotide adenylyltransferase: Celf_2411; HTH-type transcriptional regulator, transcriptional repressor of NAD biosynthesis genes: Celf_1475.
5. Deamino-NAD+ <=> NAD+. ATP + Deamino-NAD+ + L-Glutamine + H2O <=> AMP + Diphosphate + NAD+ + L-Glutamate (R00257, EC 6.3.5.1). Catalysed by NAD+ synthase (glutamine-hydrolysing): Celf_2239.

Coenzyme A biosynthesis, pantothenate => CoA (module M00120, complete in this genome):
1. Pantothenate <=> D-4'-Phosphopantothenate. ATP + Pantothenate <=> ADP + D-4'-Phosphopantothenate (R03018, EC 2.7.1.33). Catalysed by type I pantothenate kinase: Celf_1046.
2. D-4'-Phosphopantothenate <=> (R)-4'-Phosphopantothenoyl-L-cysteine. CTP + D-4'-Phosphopantothenate + L-Cysteine <=> CMP + Diphosphate + (R)-4'-Phosphopantothenoyl-L-cysteine (R04231, EC 6.3.2.5). Catalysed by phosphopantothenoylcysteine decarboxylase / phosphopantothenate---cysteine ligase: Celf_1972.
3. (R)-4'-Phosphopantothenoyl-L-cysteine <=> Pantetheine 4'-phosphate. (R)-4'-Phosphopantothenoyl-L-cysteine <=> Pantetheine 4'-phosphate + CO2 (R03269, EC 4.1.1.36). Catalysed by phosphopantothenoylcysteine decarboxylase / phosphopantothenate---cysteine ligase: Celf_1972.
4. Pantetheine 4'-phosphate <=> Dephospho-CoA. ATP + Pantetheine 4'-phosphate <=> Diphosphate + Dephospho-CoA (R03035, EC 2.7.7.3). Catalysed by pantetheine-phosphate adenylyltransferase: Celf_2441.
5. Dephospho-CoA <=> CoA. ATP + Dephospho-CoA <=> ADP + CoA (R00130, EC 2.7.1.24). Catalysed by dephospho-CoA kinase: Celf_1849.

Deferoxamine biosynthesis, lysine => deferoxamine E/B (module M01053, complete in this genome):
1. L-Lysine <=> Cadaverine. L-Lysine <=> Cadaverine + CO2 (R00462, EC 4.1.1.18). Catalysed by lysine decarboxylase: Celf_3060.
2. Cadaverine <=> N-Hydroxycadaverine. Cadaverine + FADH2 + Oxygen <=> N-Hydroxycadaverine + FAD + H2O (R13598, EC 1.14.13.-). Catalysed by putrescine/cadaverine/1,3-diaminopropane N-hydroxylase: Celf_3061.
3. N-Hydroxycadaverine <=> N1-Hydroxy-N1-succinylcadaverine. N-Hydroxycadaverine + Succinyl-CoA <=> N1-Hydroxy-N1-succinylcadaverine + CoA (R13599, EC 2.3.1.-). Catalysed by hydroxycadaverine acyltransferase: Celf_3062.
4. N1-Hydroxy-N1-succinylcadaverine <=> Desferrioxamine G1. 3 N1-Hydroxy-N1-succinylcadaverine + ATP <=> Desferrioxamine G1 + Diphosphate + AMP + H2O (R13601, EC 6.3.2.-). Catalysed by desferrioxamine E synthetase: Celf_3063.
5. Desferrioxamine G1 <=> Desferrioxamine E. Desferrioxamine G1 + ATP <=> Desferrioxamine E + Diphosphate + AMP (R13602, EC 2.3.1.-). Catalysed by desferrioxamine E synthetase: Celf_3063.
6. From the product of step 2: N-Hydroxycadaverine <=> N-Hydroxy-N-acetylcadaverine. N-Hydroxycadaverine + Acetyl-CoA <=> N-Hydroxy-N-acetylcadaverine + CoA (R13600). Catalysed by hydroxycadaverine acyltransferase: Celf_3062.
7. N-Hydroxy-N-acetylcadaverine + N1-Hydroxy-N1-succinylcadaverine <=> Deferoxamine. Reaction R13603. No gene is listed for this step.

Adenine ribonucleotide biosynthesis, IMP => ADP,ATP (module M00049, complete in this genome):
1. IMP <=> N6-(1,2-Dicarboxyethyl)-AMP. GTP + IMP + L-Aspartate <=> GDP + Orthophosphate + N6-(1,2-Dicarboxyethyl)-AMP (R01135, EC 6.3.4.4). Catalysed by adenylosuccinate synthase: Celf_3236.
2. N6-(1,2-Dicarboxyethyl)-AMP <=> AMP. N6-(1,2-Dicarboxyethyl)-AMP <=> Fumarate + AMP (R01083, EC 4.3.2.2). Catalysed by adenylosuccinate lyase: Celf_0243.
3. AMP <=> ADP. ATP + AMP <=> 2 ADP (R00127, EC 2.7.4.3). Catalysed by adenylate kinase: Celf_1022.
4. ADP <=> ATP. ATP + NDP <=> ADP + Nucleoside triphosphate (R00331, EC 2.7.4.6). Catalysed by nucleoside-diphosphate kinase: Celf_1491.

UDP-Glc biosynthesis, Glc => UDP-Glc (module M00549, complete in this genome):
1. alpha-D-Glucose <=> alpha-D-Glucose 6-phosphate. Reaction R01786 (Celf_1350, Celf_2174), as in step 1 of module M00001. Alternatively: Reaction R02189 (Celf_1033, Celf_2244), as in step 1 of module M00001.
2. alpha-D-Glucose 6-phosphate <=> D-Glucose 1-phosphate. D-Glucose 1-phosphate <=> alpha-D-Glucose 6-phosphate (R00959, EC 5.4.2.2). Catalysed by phosphoglucomutase: Celf_3610.
3. D-Glucose 1-phosphate <=> UDP-glucose. UTP + D-Glucose 1-phosphate <=> Diphosphate + UDP-glucose (R00289, EC 2.7.7.9). Catalysed by UTP--glucose-1-phosphate uridylyltransferase: Celf_3091.

Glycine cleavage system (module M00621, complete in this genome):
1. Glycine + Lipoylprotein <=> [Protein]-S8-aminomethyldihydrolipoyllysine + CO2 (R03425, EC 1.4.4.2). Catalysed by glycine cleavage system P protein (glycine dehydrogenase): Celf_3728.
2. [Protein]-S8-aminomethyldihydrolipoyllysine + Tetrahydrofolate <=> Dihydrolipoylprotein + 5,10-Methylenetetrahydrofolate + Ammonia (R04125, EC 2.1.2.10). Catalysed by glycine cleavage system T protein (aminomethyltransferase): Celf_3727.
3. Dihydrolipoylprotein <=> Lipoylprotein. Dihydrolipoylprotein + NAD+ <=> Lipoylprotein + NADH + H+ (R03815, EC 1.8.1.4). Catalysed by dihydrolipoyl dehydrogenase: Celf_2210.
4. From the substrate of step 2: Glycine + Tetrahydrofolate <=> Ammonia + 5,10-Methylenetetrahydrofolate. Glycine + Tetrahydrofolate + NAD+ <=> 5,10-Methylenetetrahydrofolate + Ammonia + CO2 + NADH + H+ (R01221, EC 1.4.1.27). Catalysed by glycine cleavage system P protein (glycine dehydrogenase): Celf_3728; dihydrolipoyl dehydrogenase: Celf_2210; glycine cleavage system T protein (aminomethyltransferase): Celf_3727; glycine cleavage system H protein: Celf_3726.

Galactose degradation, Leloir pathway, galactose => alpha-D-glucose-1P (module M00632, complete in this genome):
1. D-Galactose <=> alpha-D-Galactose (R10619, EC 5.1.3.3). Catalysed by aldose 1-epimerase: Celf_0316, Celf_2647.
2. alpha-D-Galactose <=> alpha-D-Galactose 1-phosphate. ATP + alpha-D-Galactose <=> ADP + alpha-D-Galactose 1-phosphate (R01092, EC 2.7.1.6). Catalysed by galactokinase: Celf_1150.
3. alpha-D-Galactose 1-phosphate + UDP-glucose <=> UDP-alpha-D-galactose + D-Glucose 1-phosphate. UDP-glucose + alpha-D-Galactose 1-phosphate <=> D-Glucose 1-phosphate + UDP-alpha-D-galactose (R00955, EC 2.7.7.12). Catalysed by UDPglucose--hexose-1-phosphate uridylyltransferase: Celf_1151.
4. UDP-alpha-D-galactose <=> UDP-glucose. UDP-glucose <=> UDP-alpha-D-galactose (R00291, EC 5.1.3.2). Catalysed by UDP-glucose 4-epimerase: Celf_1247, Celf_3172.

Leucine biosynthesis, 2-oxoisovalerate => 2-oxoisocaproate (module M00432, complete in this genome):
1. 3-Methyl-2-oxobutanoic acid + Acetyl-CoA <=> alpha-Isopropylmalate. alpha-Isopropylmalate + CoA <=> Acetyl-CoA + 3-Methyl-2-oxobutanoic acid + H2O (R01213, EC 2.3.3.13). Catalysed by 2-isopropylmalate synthase: Celf_2332, Celf_2695.
2. alpha-Isopropylmalate => (2R,3S)-3-Isopropylmalate. alpha-Isopropylmalate <=> 2-Isopropylmaleate + H2O (R03968, EC 4.2.1.33). Catalysed by 3-isopropylmalate/(R)-2-methylmalate dehydratase large subunit: Celf_2457; 3-isopropylmalate/(R)-2-methylmalate dehydratase small subunit: Celf_2456. Then: (2R,3S)-3-Isopropylmalate <=> 2-Isopropylmaleate + H2O (R04001, EC 4.2.1.33). Catalysed by 3-isopropylmalate/(R)-2-methylmalate dehydratase large subunit: Celf_2457; 3-isopropylmalate/(R)-2-methylmalate dehydratase small subunit: Celf_2456.
3. (2R,3S)-3-Isopropylmalate <=> 4-Methyl-2-oxopentanoate. (2R,3S)-3-Isopropylmalate + NAD+ <=> (2S)-2-Isopropyl-3-oxosuccinate + NADH + H+ (R04426, EC 1.1.1.85). Catalysed by 3-isopropylmalate dehydrogenase: Celf_2698. Then: 4-Methyl-2-oxopentanoate + CO2 <=> (2S)-2-Isopropyl-3-oxosuccinate (R01652). Non-enzymatic.

dTDP-L-Rha biosynthesis, Glc-1P => dTDP-L-Rha (module M00793, complete in this genome):
1. D-Glucose 1-phosphate <=> dTDP-glucose. dTTP + D-Glucose 1-phosphate <=> Diphosphate + dTDP-glucose (R02328, EC 2.7.7.24). Catalysed by glucose-1-phosphate thymidylyltransferase: Celf_2493.
2. dTDP-glucose <=> dTDP-4-oxo-6-deoxy-D-glucose. dTDP-glucose <=> dTDP-4-oxo-6-deoxy-D-glucose + H2O (R06513, EC 4.2.1.46). Catalysed by dTDP-glucose 4,6-dehydratase: Celf_2514, Celf_2600.
3. dTDP-4-oxo-6-deoxy-D-glucose <=> dTDP-4-dehydro-beta-L-rhamnose (R06514, EC 5.1.3.13). Catalysed by dTDP-4-dehydrorhamnose 3,5-epimerase: Celf_2506.
4. dTDP-4-dehydro-beta-L-rhamnose <=> dTDP-L-rhamnose. dTDP-L-rhamnose + NADP+ <=> dTDP-4-dehydro-beta-L-rhamnose + NADPH + H+ (R02777, EC 1.1.1.133). Catalysed by dTDP-4-dehydrorhamnose reductase: Celf_2505.

Lipoic acid biosynthesis, plants and bacteria, octanoyl-ACP => dihydrolipoyl-E2/H (module M00881, complete in this genome):
1. Octanoyl-[acp] <=> [Lipoyl-carrier protein E2]-N6-octanoyl-L-lysine. Octanoyl-[acp] + Lipoyl-carrier protein E2 <=> [Lipoyl-carrier protein E2]-N6-octanoyl-L-lysine + Acyl-carrier protein (R12427, EC 2.3.1.181). Catalysed by lipoyl(octanoyl) transferase: Celf_2217.
2. [Lipoyl-carrier protein E2]-N6-octanoyl-L-lysine <=> Enzyme N6-(dihydrolipoyl)lysine. [Lipoyl-carrier protein E2]-N6-octanoyl-L-lysine + [Fe-S] cluster scaffold protein carrying a [4Fe-4S]2+ cluster + 2 S-Adenosyl-L-methionine + 2 Reduced [2Fe-2S] ferredoxin + 8 H+ <=> Enzyme N6-(dihydrolipoyl)lysine + [Fe-S] cluster scaffold protein + 2 Hydrogen sulfide + 4 Fe2+ + 2 L-Methionine + 2 5'-Deoxyadenosine + 2 Oxidized [2Fe-2S] ferredoxin (R12423, EC 2.8.1.8). Catalysed by lipoyl synthase: Celf_2219.
3. From the substrate of step 1: Octanoyl-[acp] <=> [Glycine cleavage system H]-N6-octanoyl-L-lysine. Octanoyl-[acp] + Glycine cleavage system H <=> [Glycine cleavage system H]-N6-octanoyl-L-lysine + Acyl-carrier protein (R12428, EC 2.3.1.181). Catalysed by lipoyl(octanoyl) transferase: Celf_2217.
4. [Glycine cleavage system H]-N6-octanoyl-L-lysine <=> Dihydrolipoylprotein. [Glycine cleavage system H]-N6-octanoyl-L-lysine + [Fe-S] cluster scaffold protein carrying a [4Fe-4S]2+ cluster + 2 S-Adenosyl-L-methionine + 2 Reduced [2Fe-2S] ferredoxin + 8 H+ <=> Dihydrolipoylprotein + [Fe-S] cluster scaffold protein + 2 Hydrogen sulfide + 4 Fe2+ + 2 L-Methionine + 2 5'-Deoxyadenosine + 2 Oxidized [2Fe-2S] ferredoxin (R12424, EC 2.8.1.8). Catalysed by lipoyl synthase: Celf_2219.

Thiamine salvage pathway, HMP/HET => TMP (module M00899, complete in this genome):
1. 5-(2-Hydroxyethyl)-4-methylthiazole <=> 4-Methyl-5-(2-phosphooxyethyl)thiazole. ATP + 5-(2-Hydroxyethyl)-4-methylthiazole <=> ADP + 4-Methyl-5-(2-phosphooxyethyl)thiazole (R04448, EC 2.7.1.50). Catalysed by hydroxyethylthiazole kinase: Celf_1655.
2. New starting compound: 4-Amino-5-hydroxymethyl-2-methylpyrimidine <=> 4-Amino-2-methyl-5-(phosphooxymethyl)pyrimidine. ATP + 4-Amino-5-hydroxymethyl-2-methylpyrimidine <=> ADP + 4-Amino-2-methyl-5-(phosphooxymethyl)pyrimidine (R03471, EC 2.7.1.49). Catalysed by hydroxymethylpyrimidine/phosphomethylpyrimidine kinase: Celf_1657.
3. 4-Amino-2-methyl-5-(phosphooxymethyl)pyrimidine <=> 4-Amino-5-hydroxymethyl-2-methylpyrimidine diphosphate. ATP + 4-Amino-2-methyl-5-(phosphooxymethyl)pyrimidine <=> ADP + 4-Amino-5-hydroxymethyl-2-methylpyrimidine diphosphate (R04509, EC 2.7.4.7). Catalysed by hydroxymethylpyrimidine/phosphomethylpyrimidine kinase: Celf_1657.
4. 4-Amino-5-hydroxymethyl-2-methylpyrimidine diphosphate + 4-Methyl-5-(2-phosphooxyethyl)thiazole <=> Thiamin monophosphate. 4-Amino-5-hydroxymethyl-2-methylpyrimidine diphosphate + 4-Methyl-5-(2-phosphooxyethyl)thiazole <=> Diphosphate + Thiamin monophosphate (R03223, EC 2.5.1.3). Catalysed by thiamine-phosphate pyrophosphorylase: Celf_1656.

Serine biosynthesis, glycerate-3P => serine (module M00020, complete in this genome):
1. 3-Phospho-D-glycerate <=> 3-Phosphonooxypyruvate. 3-Phospho-D-glycerate + NAD+ <=> 3-Phosphonooxypyruvate + NADH + H+ (R01513, EC 1.1.1.95). Catalysed by D-3-phosphoglycerate dehydrogenase / 2-oxoglutarate reductase: Celf_1593.
2. 3-Phosphonooxypyruvate <=> O-Phospho-L-serine. O-Phospho-L-serine + 2-Oxoglutarate <=> 3-Phosphonooxypyruvate + L-Glutamate (R04173, EC 2.6.1.52). Catalysed by phosphoserine aminotransferase: Celf_0736.
3. O-Phospho-L-serine <=> L-Serine. O-Phospho-L-serine + H2O <=> L-Serine + Orthophosphate (R00582, EC 3.1.3.3). Catalysed by phosphoserine phosphatase: Celf_1717.

Proline biosynthesis, glutamate => proline (module M00015, complete in this genome):
1. L-Glutamate <=> L-Glutamyl 5-phosphate. ATP + L-Glutamate <=> ADP + L-Glutamyl 5-phosphate (R00239, EC 2.7.2.11). Catalysed by glutamate 5-kinase: Celf_2423.
2. L-Glutamyl 5-phosphate <=> L-Glutamate 5-semialdehyde. L-Glutamate 5-semialdehyde + Orthophosphate + NADP+ <=> L-Glutamyl 5-phosphate + NADPH + H+ (R03313, EC 1.2.1.41). Catalysed by glutamate-5-semialdehyde dehydrogenase: Celf_2413.
3. L-Glutamate 5-semialdehyde <=> (S)-1-Pyrroline-5-carboxylate. L-Glutamate 5-semialdehyde <=> (S)-1-Pyrroline-5-carboxylate + H2O (R03314). Non-enzymatic.
4. (S)-1-Pyrroline-5-carboxylate <=> L-Proline. L-Proline + NADP+ <=> (S)-1-Pyrroline-5-carboxylate + NADPH + H+ (R01251, EC 1.5.1.2). Catalysed by pyrroline-5-carboxylate reductase: Celf_0868.

Dissimilatory nitrate reduction, nitrate => ammonia (module M00530, complete in this genome):
1. Nitrate <=> Nitrite. Nitrite + Acceptor + H2O <=> Nitrate + Reduced acceptor (R00798, EC 1.7.99.-). Catalysed by nitrate reductase / nitrite oxidoreductase, alpha subunit: Celf_1334, Celf_3102; nitrate reductase / nitrite oxidoreductase, beta subunit: Celf_1333, Celf_3101; nitrate reductase gamma subunit: Celf_1331, Celf_3099. Alternatively: Nitrate + Hydroquinone <=> Nitrite + Quinone + H2O (R09497, EC 1.7.5.1). Catalysed by nitrate reductase / nitrite oxidoreductase, alpha subunit: Celf_1334, Celf_3102; nitrate reductase / nitrite oxidoreductase, beta subunit: Celf_1333, Celf_3101; nitrate reductase gamma subunit: Celf_1331, Celf_3099.
2. Nitrite <=> Ammonia. Ammonia + 3 NAD+ + 2 H2O <=> Nitrite + 3 NADH + 3 H+ (R00787, EC 1.7.1.15). Catalysed by nitrite reductase (NADH) large subunit: Celf_1264, Celf_3761; nitrite reductase (NADH) small subunit: Celf_1265, Celf_3762.

GDP-Man biosynthesis, Fru-6P => GDP-Man (module M01000, complete in this genome):
1. D-Fructose 6-phosphate <=> D-Mannose 6-phosphate. D-Mannose 6-phosphate <=> D-Fructose 6-phosphate (R00772, EC 5.3.1.8). Catalysed by mannose-6-phosphate isomerase: Celf_2525.
2. D-Mannose 6-phosphate <=> D-Mannose 1-phosphate (R01818, EC 5.4.2.8). Catalysed by phosphomannomutase: Celf_2484, Celf_2854.
3. D-Mannose 1-phosphate <=> GDP-mannose. GTP + D-Mannose 1-phosphate <=> Diphosphate + GDP-mannose (R00885, EC 2.7.7.13). Catalysed by mannose-1-phosphate guanylyltransferase: Celf_2867.

Cysteine biosynthesis, serine => cysteine (module M00021, complete in this genome):
1. L-Serine <=> O-Acetyl-L-serine. L-Serine + Acetyl-CoA <=> O-Acetyl-L-serine + CoA (R00586, EC 2.3.1.30). Catalysed by serine O-acetyltransferase: Celf_1418.
2. O-Acetyl-L-serine + Hydrogen sulfide <=> L-Cysteine. O-Acetyl-L-serine + Hydrogen sulfide <=> L-Cysteine + Acetate (R00897, EC 2.5.1.47). Catalysed by cysteine synthase: Celf_1419.

Phosphate acetyltransferase-acetate kinase pathway, acetyl-CoA => acetate (module M00579, complete in this genome):
1. Acetyl-CoA <=> Acetyl phosphate. Acetyl-CoA + Orthophosphate <=> CoA + Acetyl phosphate (R00230, EC 2.3.1.8). Catalysed by phosphate acetyltransferase: Celf_1086.
2. Acetyl phosphate <=> Acetate. ATP + Acetate <=> ADP + Acetyl phosphate (R00315, EC 2.7.2.1). Catalysed by acetate kinase: Celf_1085.

Proline degradation, proline => glutamate (module M00970, complete in this genome):
1. L-Proline <=> (S)-1-Pyrroline-5-carboxylate. L-Proline + Quinone <=> (S)-1-Pyrroline-5-carboxylate + Hydroquinone (R01253, EC 1.5.5.2). Catalysed by RHH-type transcriptional regulator, proline utilization regulon repressor / proline dehydrogenase / delta 1-pyrroline-5-carboxylate dehydrogenase: Celf_1286.
2. (S)-1-Pyrroline-5-carboxylate <=> L-Glutamate 5-semialdehyde. L-Glutamate 5-semialdehyde <=> (S)-1-Pyrroline-5-carboxylate + H2O (R03314). Non-enzymatic.
3. L-Glutamate 5-semialdehyde <=> L-Glutamate. L-Glutamate 5-semialdehyde + NADP+ + H2O <=> L-Glutamate + NADPH + H+ (R13148, EC 1.2.1.88). Catalysed by RHH-type transcriptional regulator, proline utilization regulon repressor / proline dehydrogenase / delta 1-pyrroline-5-carboxylate dehydrogenase: Celf_1286.

beta-Oxidation (module M00087, partly present):
1. Palmitoyl-CoA <=> trans-Hexadec-2-enoyl-CoA. Palmitoyl-CoA + FAD <=> trans-Hexadec-2-enoyl-CoA + FADH2 (R01279, EC 1.3.3.6, 1.3.8.7). Catalysed by acyl-CoA oxidase: Celf_3192; acyl-CoA dehydrogenase: Celf_2634.
2. trans-Hexadec-2-enoyl-CoA <=> (S)-3-Hydroxyhexadecanoyl-CoA. Reaction R04738. No gene is listed for this step.
3. (S)-3-Hydroxyhexadecanoyl-CoA <=> 3-Oxopalmitoyl-CoA. Reaction R04737. No gene is listed for this step.
4. 3-Oxopalmitoyl-CoA <=> Tetradecanoyl-CoA + Acetyl-CoA. Tetradecanoyl-CoA + Acetyl-CoA <=> CoA + 3-Oxopalmitoyl-CoA (R03991, EC 2.3.1.16). Catalysed by acetyl-CoA acyltransferase: Celf_2126.
5. Tetradecanoyl-CoA <=> trans-Tetradec-2-enoyl-CoA. Tetradecanoyl-CoA + FAD <=> trans-Tetradec-2-enoyl-CoA + FADH2 (R03990, EC 1.3.3.6, 1.3.8.7). Catalysed by acyl-CoA oxidase: Celf_3192; acyl-CoA dehydrogenase: Celf_2634.
6. trans-Tetradec-2-enoyl-CoA <=> (S)-3-Hydroxytetradecanoyl-CoA. Reaction R04740. No gene is listed for this step.
7. (S)-3-Hydroxytetradecanoyl-CoA <=> 3-Oxotetradecanoyl-CoA. Reaction R04739. No gene is listed for this step.
8. 3-Oxotetradecanoyl-CoA <=> Lauroyl-CoA + Acetyl-CoA. Lauroyl-CoA + Acetyl-CoA <=> CoA + 3-Oxotetradecanoyl-CoA (R03858, EC 2.3.1.16). Catalysed by acetyl-CoA acyltransferase: Celf_2126.
9. Lauroyl-CoA <=> 2-trans-Dodecenoyl-CoA. Lauroyl-CoA + FAD <=> 2-trans-Dodecenoyl-CoA + FADH2 (R03857, EC 1.3.3.6, 1.3.8.7). Catalysed by acyl-CoA oxidase: Celf_3192; acyl-CoA dehydrogenase: Celf_2634.
10. 2-trans-Dodecenoyl-CoA <=> (S)-3-Hydroxydodecanoyl-CoA. Reaction R04170. No gene is listed for this step.
11. (S)-3-Hydroxydodecanoyl-CoA <=> 3-Oxododecanoyl-CoA. Reaction R04741. No gene is listed for this step.
12. 3-Oxododecanoyl-CoA <=> Decanoyl-CoA + Acetyl-CoA. Decanoyl-CoA + Acetyl-CoA <=> CoA + 3-Oxododecanoyl-CoA (R04742, EC 2.3.1.16). Catalysed by acetyl-CoA acyltransferase: Celf_2126.
13. Decanoyl-CoA <=> trans-Dec-2-enoyl-CoA. Decanoyl-CoA + FAD <=> trans-Dec-2-enoyl-CoA + FADH2 (R04754, EC 1.3.3.6, 1.3.8.7). Catalysed by acyl-CoA oxidase: Celf_3192; acyl-CoA dehydrogenase: Celf_2634.
14. trans-Dec-2-enoyl-CoA <=> (S)-Hydroxydecanoyl-CoA. Reaction R04744. No gene is listed for this step.
15. (S)-Hydroxydecanoyl-CoA <=> 3-Oxodecanoyl-CoA. Reaction R04743. No gene is listed for this step.
16. 3-Oxodecanoyl-CoA <=> Octanoyl-CoA + Acetyl-CoA. Octanoyl-CoA + Acetyl-CoA <=> CoA + 3-Oxodecanoyl-CoA (R03778, EC 2.3.1.16). Catalysed by acetyl-CoA acyltransferase: Celf_2126.
17. Octanoyl-CoA <=> trans-Oct-2-enoyl-CoA. Octanoyl-CoA + FAD <=> trans-Oct-2-enoyl-CoA + FADH2 (R03777, EC 1.3.3.6, 1.3.8.7). Catalysed by acyl-CoA oxidase: Celf_3192; acyl-CoA dehydrogenase: Celf_2634.
18. trans-Oct-2-enoyl-CoA <=> (S)-3-Hydroxyoctanoyl-CoA. Reaction R04746. No gene is listed for this step.
19. (S)-3-Hydroxyoctanoyl-CoA <=> 3-Oxooctanoyl-CoA. Reaction R04745. No gene is listed for this step.
20. 3-Oxooctanoyl-CoA <=> Hexanoyl-CoA + Acetyl-CoA. Hexanoyl-CoA + Acetyl-CoA <=> CoA + 3-Oxooctanoyl-CoA (R04747, EC 2.3.1.16). Catalysed by acetyl-CoA acyltransferase: Celf_2126.
21. Hexanoyl-CoA <=> trans-Hex-2-enoyl-CoA. Hexanoyl-CoA + FAD <=> trans-Hex-2-enoyl-CoA + FADH2 (R04751, EC 1.3.3.6, 1.3.8.7). Catalysed by acyl-CoA oxidase: Celf_3192; acyl-CoA dehydrogenase: Celf_2634.
22. trans-Hex-2-enoyl-CoA <=> (S)-Hydroxyhexanoyl-CoA. Reaction R04749. No gene is listed for this step.
23. (S)-Hydroxyhexanoyl-CoA <=> 3-Oxohexanoyl-CoA. Reaction R04748. No gene is listed for this step.
24. 3-Oxohexanoyl-CoA <=> Butanoyl-CoA + Acetyl-CoA. Acetyl-CoA + Butanoyl-CoA <=> CoA + 3-Oxohexanoyl-CoA (R01177, EC 2.3.1.16, 2.3.1.9). Catalysed by acetyl-CoA C-acetyltransferase: Celf_2566, Celf_2629, Celf_3001, Celf_3194; acetyl-CoA acyltransferase: Celf_2126.
25. Butanoyl-CoA <=> Crotonoyl-CoA. Butanoyl-CoA + FAD <=> FADH2 + Crotonoyl-CoA (R01175, EC 1.3.3.6, 1.3.8.7). Catalysed by acyl-CoA oxidase: Celf_3192; acyl-CoA dehydrogenase: Celf_2634.
26. Crotonoyl-CoA <=> (S)-3-Hydroxybutanoyl-CoA. Reaction R03026. No gene is listed for this step.
27. (S)-3-Hydroxybutanoyl-CoA <=> Acetoacetyl-CoA. Reaction R01975. No gene is listed for this step.
28. Acetoacetyl-CoA <=> Acetyl-CoA. 2 Acetyl-CoA <=> CoA + Acetoacetyl-CoA (R00238, EC 2.3.1.16, 2.3.1.9). Catalysed by acetyl-CoA C-acetyltransferase: Celf_2566, Celf_2629, Celf_3001, Celf_3194; acetyl-CoA acyltransferase: Celf_2126.

Tetrahydrofolate biosynthesis, GTP => THF (module M00126, partly present):
1. GTP <=> Formamidopyrimidine nucleoside triphosphate. GTP + H2O <=> Formamidopyrimidine nucleoside triphosphate (R00428, EC 3.5.4.16). Catalysed by GTP cyclohydrolase IA: Celf_0560.
2. Formamidopyrimidine nucleoside triphosphate <=> 2,5-Diaminopyrimidine nucleoside triphosphate. Formamidopyrimidine nucleoside triphosphate + H2O <=> 2,5-Diaminopyrimidine nucleoside triphosphate + Formate (R05046, EC 3.5.4.16). Catalysed by GTP cyclohydrolase IA: Celf_0560.
3. 2,5-Diaminopyrimidine nucleoside triphosphate <=> 2,5-Diamino-6-(5'-triphosphoryl-3',4'-trihydroxy-2'-oxopentyl)-amino-4-oxopyrimidine (R05048, EC 3.5.4.16). Catalysed by GTP cyclohydrolase IA: Celf_0560.
4. 2,5-Diamino-6-(5'-triphosphoryl-3',4'-trihydroxy-2'-oxopentyl)-amino-4-oxopyrimidine <=> 7,8-Dihydroneopterin 3'-triphosphate. 7,8-Dihydroneopterin 3'-triphosphate + H2O <=> 2,5-Diamino-6-(5'-triphosphoryl-3',4'-trihydroxy-2'-oxopentyl)-amino-4-oxopyrimidine (R04639, EC 3.5.4.16). Catalysed by GTP cyclohydrolase IA: Celf_0560.
